One subsystem of Path2Models BMID000000140624, a genome-scale metabolic model of Rickettsia conorii (strain ATCC VR-613 / Malish 7): 1 reaction and 1 gene.
The model assigns no subsystems; reactions are grouped by the KEGG pathway of their KEGG reaction, so a group may be only a fragment of its pathway. Arrows are two-way because the pipeline did not curate directions.

reaction | equation | compartment | EC | gene rule | PMID
UDP-glucose:NAD+ 6-oxidoreductase | H2O + UDP-D-glucose(2-) + 2 NAD(+) ⇌ 3 H(+) + 2 NADH(2-) + UDP-alpha-D-glucuronate(3-) | intracellular | 1.1.1.22 | RC_RS05995 | -

Subsystem: Pentose and glucuronate interconversions